One subsystem of AGORA2 Enterococcus faecalis DS5, a genome-scale metabolic model of Enterococcus faecalis DS5, version 2.01: 75 reactions and 57 genes.

1. 2,3-Cyclic UMP 3-nucleotidohydrolase, EC 3.1.4.16
   2,3-cyclic UMP(1-) + Water → 3-UMP(2-) + proton  (cytosol)
   Genes: EFEG_RS09200 or EFEG_RS15115 or WP_002355147.1
   MetaNetX MNXR34

2. 2,3-Cyclic CMP 3-nucleotidohydrolase, EC 3.1.4.16
   2,3-Cyclic CMP + Water → 3-cmp + proton  (cytosol)
   Genes: EFEG_RS09200 or EFEG_RS15115 or WP_002355147.1
   MetaNetX MNXR35

3. 2,3-Cyclic AMP 3-nucleotidohydrolase, EC 3.1.4.16
   2,3-Cyclic AMP + Water → 3-AMP(2-) + proton  (cytosol)
   Genes: EFEG_RS15115 or WP_002355147.1 or EFEG_RS09200
   MetaNetX MNXR36

4. 2,3-Cyclic GMP 3-nucleotidohydrolase, EC 3.1.4.16
   2,3-Cyclic GMP + Water → 3-GMP + proton  (cytosol)
   Genes: EFEG_RS09200 or WP_002355147.1 or EFEG_RS15115
   MetaNetX MNXR37

5. Adenylate Kinase, EC 2.7.4.3
   AMP + ATP ⇌ 2 ADP  (cytosol)
   Genes: 565643.5.386_17.peg
   Rhea 12976; KEGG R00127; MetaNetX MNXR95450

6. Adentylate Kinase (GTP), EC 2.7.4.10, 2.7.4.4
   AMP + GTP ⇌ ADP + GDP  (cytosol)
   Genes: 565643.5.386_17.peg
   MetaNetX MNXR95452

7. Adenylate Cyclase, EC 4.6.1.1
   ATP → 3,5-cyclic AMP(1-) + Diphosphate  (cytosol)
   Genes: EFEG_RS13950 or EFEG_RS13950
   Rhea 15392; KEGG R00089; MetaNetX MNXR95444

8. ADPribose Diphosphatase, EC 3.6.1.13
   ADPribose + Water → AMP + 2 proton + alpha-D-Ribose 5-phosphate  (cytosol)
   Genes: WP_002356449.1 or EFEG_RS14070
   MetaNetX MNXR95480

9. 3, 5-Bisphosphate Nucleotidase, EC 3.1.3.7, 3.1.3.97
   Water + adenosine 3,5-bismonophosphate(4-) → AMP + hydrogenphosphate  (cytosol)
   Rhea 10043; KEGG R00188; MetaNetX MNXR96321

10. ATPcytidine 5-Phosphotransferase, EC 2.7.1.213, 2.7.1.48
   ATP + Cytidine → ADP + CMP + proton  (cytosol)
   Genes: EFEG_RS10945 or WP_002355702.1
   Rhea 24677; KEGG R00513; MetaNetX MNXR97041

11. cytidine kinase (GTP), EC 2.7.1.213, 2.7.1.48
   Cytidine + GTP → CMP + GDP + proton  (cytosol)
   Genes: EFEG_RS10945 or WP_002355702.1
   Rhea 28165; KEGG R00517; MetaNetX MNXR97042

12. Cytidylate Kinase (CMP), EC 2.7.4.14, 2.7.4.25
   ATP + CMP ⇌ ADP + CDP  (cytosol)
   Genes: WP_002357612.1 or EFEG_RS19260
   Rhea 11603; KEGG R00512; MetaNetX MNXR97047

13. adenylate kinase (CTP)
   AMP + CTP ⇌ ADP + CDP  (cytosol)
   Genes: 565643.5.386_17.peg

14. Nucleoside-Diphosphate Kinase (ATP:CDP), EC 2.7.4.6
   ATP + CDP ⇌ ADP + CTP  (cytosol)
   Genes: EFEG_RS10025 or WP_002391256.1
   Rhea 25240; KEGG R00570; MetaNetX MNXR101936

15. ribonucleoside-triphosphate reductase (CTP), EC 1.17.4.2
   CTP + Reduced thioredoxin → dCTP + Water + Oxidized thioredoxin  (cytosol)
   Genes: EFEG_RS14335
   KEGG R02022; MetaNetX MNXR104076

16. adenylate kinase (dCTP)
   AMP + dCTP ⇌ ADP + dCDP  (cytosol)
   Genes: 565643.5.386_17.peg

17. Cytidylate Kinase (dCMP), EC 2.7.4.13, 2.7.4.14, 2.7.4.25
   ATP + dCMP ⇌ ADP + dCDP  (cytosol)
   Genes: WP_002357612.1 or EFEG_RS19260
   Rhea 25097; KEGG R01665; MetaNetX MNXR97053

18. Nucleoside-Diphosphate Kinase (ATP:dCDP), EC 2.7.4.6
   ATP + dCDP ⇌ ADP + dCTP  (cytosol)
   Genes: EFEG_RS10025 or WP_002391256.1
   Rhea 27681; KEGG R02326; MetaNetX MNXR101939

19. Ribonucleoside-Diphosphate Reductase (CDP), EC 1.17.4.1
   CDP + Reduced thioredoxin → dCDP + Water + Oxidized thioredoxin  (cytosol)
   Genes: EFEG_RS12480 and (EFEG_RS12470 or EFEG_RS18965) and EFEG_RS12475
   KEGG R02024; MetaNetX MNXR104064

20. Deoxyuridine Kinase (ATP:Deoxyuridine), EC 2.7.1.145, 2.7.1.21
   ATP + Deoxyuridine → ADP + dUMP + proton  (cytosol)
   Genes: (EFEG_RS13415 or WP_002356618.1) or WP_002394772.1
   Rhea 28209; KEGG R02099; MetaNetX MNXR97817

21. Thymidylate Synthase, EC 2.1.1.45
   dUMP + 5,10-Methylenetetrahydrofolate → 7,8-Dihydrofolate + dTMP  (cytosol)
   Genes: 565643.5.2130_20.peg
   KEGG R02101; MetaNetX MNXR104889

22. DTMP Kinase, EC 2.7.4.12, 2.7.4.13, 2.7.4.9
   ATP + dTMP → ADP + dTDP  (cytosol)
   Genes: EFEG_RS14385 or WP_002356366.1
   Rhea 13520; KEGG R02094; MetaNetX MNXR97804

23. adenylate kinase (dTTP)
   AMP + dTTP ⇌ ADP + dTDP  (cytosol)
   Genes: 565643.5.386_17.peg

24. Nucleoside-Diphosphate Kinase (ATP:dTDP), EC 2.7.4.6
   ATP + dTDP ⇌ ADP + dTTP  (cytosol)
   Genes: EFEG_RS10025 or WP_002391256.1
   Rhea 27685; KEGG R02093; MetaNetX MNXR101937

25. ATP:dUMP Phosphotransferase, EC 3.2.1.18
   ATP + dUMP ⇌ ADP + dUDP  (cytosol)
   Genes: WP_002354915.1 or EFEG_RS13605 or EFEG_RS16395 or WP_002384153.1
   MetaNetX MNXR70065

26. adenylate kinase (dUTP)
   AMP + dUTP ⇌ ADP + dUDP  (cytosol)
   Genes: 565643.5.386_17.peg

27. Nucleoside-Diphosphate Kinase (ATP:dUDP), EC 2.7.4.6
   ATP + dUDP ⇌ ADP + dUTP  (cytosol)
   Genes: EFEG_RS10025 or WP_002391256.1
   Rhea 28585; KEGG R02331; MetaNetX MNXR101938

28. Deoxyuridine Phosphorylase, EC 2.4.2.1, 2.4.2.2, 2.4.2.3, 2.4.2.4
   Deoxyuridine + hydrogenphosphate ⇌ 2-Deoxy-D-ribose 1-phosphate + uracil  (cytosol)
   Genes: (EFEG_RS08805 or EFEG_RS08810) or (WP_002356165.1 or EFEG_RS08860) or (WP_002356180.1 or WP_002356181.1)
   Rhea 22827; KEGG R02484; MetaNetX MNXR97818

29. Inosine hydrolase, EC 3.2.2.8
   Water + Inosine → Hypoxanthine + D-ribose  (cytosol)
   Genes: (EFEG_RS20625 or WP_002356582.1) or WP_002364730.1
   MetaNetX MNXR69281

30. hypoxanthine dehydrogenase, EC 1.17.1.4
   Water + Hypoxanthine + Nicotinamide adenine dinucleotide → proton + Nicotinamide adenine dinucleotide - reduced + Xanthine  (cytosol)
   Genes: EFEG_RS13485 or EFEG_RS13485
   Rhea 24673; KEGG R01768; MetaNetX MNXR100747

31. Purine-Nucleoside Phosphorylase (Xanthosine), EC 2.4.2.-, 2.4.2.1
   hydrogenphosphate + xanthosine ⇌ alpha-D-Ribose 1-phosphate + Xanthine  (cytosol)
   Genes: (EFEG_RS08810 or EFEG_RS08805) or (WP_002356181.1 or WP_002356180.1)
   Rhea 27641; KEGG R02297; MetaNetX MNXR103349

32. Purine-Nucleoside Phosphorylase (Adenosine), EC 2.4.2.1
   Adenosine + hydrogenphosphate ⇌ Adenine + alpha-D-Ribose 1-phosphate  (cytosol)
   Genes: (EFEG_RS08805 or EFEG_RS08810) or (WP_002356180.1 or WP_002356181.1)
   Rhea 27645; KEGG R01561; MetaNetX MNXR103343

33. adenine deaminase, EC 3.5.4.2
   Adenine + Water + proton → Hypoxanthine + Ammonium  (cytosol)
   Genes: EFEG_RS17975 or WP_002399327.1
   Rhea 23691; KEGG R01244; MetaNetX MNXR95443

34. Nucleoside-Diphosphate Kinase (ATP:GDP), EC 2.7.4.6
   ATP + GDP ⇌ ADP + GTP  (cytosol)
   Genes: EFEG_RS10025 or WP_002391256.1
   Rhea 27689; KEGG R00330; MetaNetX MNXR96119

35. Nucleoside-Diphosphate Kinase (ATP:DIDP), EC 2.7.4.6
   ATP + dIDP ⇌ ADP + dITP(4-)  (cytosol)
   Genes: WP_002391256.1
   Rhea 30942; KEGG R03530; MetaNetX MNXR101934

36. Nucleoside-Diphosphate Kinase (ATP:UDP), EC 2.7.4.6
   ATP + UDP ⇌ ADP + UTP  (cytosol)
   Genes: 565643.5.668_16.peg
   Rhea 25101; KEGG R00156; MetaNetX MNXR101935

37. CTP Synthase (NH3), EC 6.3.4.2
   ATP + Ammonium + UTP → ADP + CTP + 2 proton + hydrogenphosphate  (cytosol)
   Genes: EFEG_RS17630
   Rhea 16600; KEGG R00571; MetaNetX MNXR96944

38. UTPcytidine 5-phosphotransferase, EC 2.7.1.48
   Cytidine + UTP → CMP + proton + UDP  (cytosol)
   Genes: EFEG_RS10945 or WP_002355702.1
   MetaNetX MNXR73672

39. ribonucleoside-triphosphate reductase (UTP), EC 1.17.4.2
   Reduced thioredoxin + UTP → dUTP + Water + Oxidized thioredoxin  (cytosol)
   Genes: EFEG_RS14335
   KEGG R02023; MetaNetX MNXR104079

40. Uridine triphosphate:AMP phosphotransferase, EC 2.7.4.10
   AMP + UTP ⇌ ADP + UDP  (cytosol)
   Genes: 565643.5.386_17.peg
   MetaNetX MNXR73615

41. ATP:nucleoside-phosphate phosphotransferase
   ATP + Nucleoside phosphate ⇌ ADP + Nucleoside diphosphate  (cytosol)
   Genes: WP_002354915.1 or EFEG_RS13605 or EFEG_RS16395 or WP_002384153.1

42. 5-Nucleotidase (AMP), EC 3.1.3.5
   AMP + Water → Adenosine + hydrogenphosphate  (cytosol)
   Genes: EFEG_RS09200 or WP_002392521.1
   Rhea 29378; KEGG R00183; MetaNetX MNXR102037

43. Adenosine Kinase, EC 2.7.1.20, 2.7.1.74
   Adenosine + ATP → ADP + AMP + proton  (cytosol)
   Genes: WP_002364728.1 or EFEG_RS10700
   Rhea 20827; KEGG R00185; MetaNetX MNXR95456

44. Ribonucleoside-Diphosphate Reductase (ADP), EC 1.17.4.1
   ADP + Reduced thioredoxin → dADP + Water + Oxidized thioredoxin  (cytosol)
   Genes: EFEG_RS12475 and (EFEG_RS18965 or EFEG_RS12470) and EFEG_RS12480
   KEGG R02017; MetaNetX MNXR104060

45. adenylate kinase (dATP)
   AMP + dATP ⇌ ADP + dADP  (cytosol)
   Genes: 565643.5.386_17.peg

46. guanylate kinase (GMPdATP), EC 2.7.4.8
   dATP + GMP ⇌ dADP + GDP  (cytosol)
   Genes: EFEG_RS13605 or WP_002354915.1 or WP_002384153.1 or EFEG_RS16395
   MetaNetX MNXR69139

47. Nucleoside-Diphosphate Kinase (ATP:dADP), EC 2.7.4.6
   ATP + dADP ⇌ ADP + dATP  (cytosol)
   Genes: EFEG_RS10025 or WP_002391256.1
   Rhea 27677; KEGG R01137; MetaNetX MNXR101940

48. ATP:AMP Phosphotransferase Ec:2.7.4.11
   ATP + dAMP(2-) ⇌ ADP + dADP  (cytosol)
   Genes: WP_002356223.1 or EFEG_RS08620
   MetaNetX MNXR68634

49. Ribonucleoside-Diphosphate Reductase (GDP), EC 1.17.4.1
   GDP + Reduced thioredoxin → dGDP + Water + Oxidized thioredoxin  (cytosol)
   Genes: (EFEG_RS18965 or EFEG_RS12470) and EFEG_RS12480 and EFEG_RS12475
   KEGG R02019; MetaNetX MNXR104062

50. adenylate kinase (dGTP)
   AMP + dGTP ⇌ ADP + dGDP  (cytosol)
   Genes: 565643.5.386_17.peg

51. Deoxyguanylate Kinase (dGMP:ATP), EC 2.7.4.12, 2.7.4.13, 2.7.4.8
   ATP + dGMP ⇌ ADP + dGDP  (cytosol)
   Genes: (WP_002384153.1 or EFEG_RS16395 or EFEG_RS13605 or WP_002354915.1) or (EFEG_RS16395 or WP_002384153.1 or WP_002354915.1 or EFEG_RS13605)
   Rhea 12700; KEGG R02090; MetaNetX MNXR97320

52. Nucleoside-Diphosphate Kinase (ATP:dGDP), EC 2.7.4.6
   ATP + dGDP ⇌ ADP + dGTP  (cytosol)
   Genes: EFEG_RS10025 or WP_002391256.1
   Rhea 27693; KEGG R01857; MetaNetX MNXR96118

53. Nucleoside triphosphate tripolyhydrolase, EC 3.1.5.1
   dGTP + Water → Deoxyguanosine + triphosphate(5-)  (cytosol)
   Genes: WP_002357101.1
   MetaNetX MNXR69563

54. ATP:Deoxyguanosine 5-Phosphotransferase, EC 2.7.1.113
   ATP + Deoxyguanosine → ADP + dGMP + proton  (cytosol)
   Genes: ((WP_002355594.1 or EFEG_RS11335) and EFEG_RS11335) or EFEG_RS11335
   MetaNetX MNXR1527

55. 5-Nucleotidase (dGMP), EC 3.1.3.5, 3.1.3.89
   dGMP + Water → Deoxyguanosine + hydrogenphosphate  (cytosol)
   Genes: EFEG_RS09200 or WP_002392521.1
   Rhea 29382; KEGG R01968; MetaNetX MNXR102038

56. adenylate kinase (Inorganic triphosphate), EC 2.7.4.3
   AMP + triphosphate(5-) ⇌ ADP + Diphosphate  (cytosol)
   Genes: WP_002356223.1 or EFEG_RS08620
   MetaNetX MNXR480

57. Ribonucleoside-Diphosphate Reductase (UDP), EC 1.17.4.1
   Reduced thioredoxin + UDP → dUDP + Water + Oxidized thioredoxin  (cytosol)
   Genes: EFEG_RS12480 and (EFEG_RS18965 or EFEG_RS12470) and EFEG_RS12475
   KEGG R02018; MetaNetX MNXR104066

58. ribonucleoside-triphosphate reductase (ATP), EC 1.17.4.2
   ATP + Reduced thioredoxin → dATP + Water + Oxidized thioredoxin  (cytosol)
   Genes: EFEG_RS14335
   KEGG R02014; MetaNetX MNXR104070

59. ribonucleoside-triphosphate reductase (GTP), EC 1.17.4.2
   GTP + Reduced thioredoxin → dGTP + Water + Oxidized thioredoxin  (cytosol)
   Genes: EFEG_RS14335
   KEGG R02020; MetaNetX MNXR104073

60. Thymidine Kinase (ATP:Thymidine), EC 2.7.1.145, 2.7.1.21
   ATP + Thymidine → ADP + dTMP + proton  (cytosol)
   Genes: (WP_002356618.1 or EFEG_RS13415) or WP_002394772.1
   KEGG R01567; MetaNetX MNXR104885

61. UMP Kinase, EC 2.7.4.14, 2.7.4.22, 2.7.4.4
   ATP + UMP ⇌ ADP + UDP  (cytosol)
   Genes: (EFEG_RS08620 or WP_002356223.1) or (WP_002384153.1 or EFEG_RS16395 or EFEG_RS13605 or WP_002354915.1)
   KEGG R00158; MetaNetX MNXR105118

62. Adenylosuccinate Synthase, EC 6.3.4.4
   L-aspartate + GTP + IMP → N6-(1,2-Dicarboxyethyl)-AMP + GDP + 2 proton + hydrogenphosphate  (cytosol)
   Genes: 565643.5.545.peg
   Rhea 15756; KEGG R01135; MetaNetX MNXR95495

63. ITPcytidine 5-phosphotransferase, EC 2.7.4.14
   Cytidine + ITP(3-) → CMP + proton + IDP(3-)  (cytosol)
   Genes: WP_002357612.1 or EFEG_RS19260
   MetaNetX MNXR73711

64. Nucleoside-Diphosphate Kinase (ATP:IDP), EC 2.7.4.6
   ATP + IDP(3-) ⇌ ADP + ITP(3-)  (cytosol)
   Genes: EFEG_RS10025 or WP_002391256.1
   Rhea 30350; KEGG R00722; MetaNetX MNXR101941

65. Deoxyadenosine Deaminase, EC 3.5.4.4
   2-deoxyadenosine + Water + proton → Deoxyinosine + Ammonium  (cytosol)
   Genes: EFEG_RS08870 or WP_002356163.1
   Rhea 28193; KEGG R02556; MetaNetX MNXR97076

66. Deoxyadenosine Kinase, EC 2.7.1.145, 2.7.1.74, 2.7.1.76
   ATP + 2-deoxyadenosine → ADP + dAMP(2-) + proton  (cytosol)
   Genes: (EFEG_RS11335 or WP_002355594.1) and EFEG_RS11335
   Rhea 23455; KEGG R02089; MetaNetX MNXR97079

67. 5-Nucleotidase (dAMP), EC 3.1.3.5, 3.1.3.89
   dAMP(2-) + Water → 2-deoxyadenosine + hydrogenphosphate  (cytosol)
   Genes: EFEG_RS09200 or WP_002392521.1
   Rhea 29374; KEGG R02088; MetaNetX MNXR102036

68. Guanylate Kinase (GMP:ATP), EC 2.7.4.8
   ATP + GMP ⇌ ADP + GDP  (cytosol)
   Genes: (EFEG_RS13605 or WP_002354915.1 or WP_002384153.1 or EFEG_RS16395) or (WP_002384153.1 or EFEG_RS16395 or EFEG_RS13605 or WP_002354915.1)
   Rhea 20783; KEGG R00332; MetaNetX MNXR100144

69. GMP Reductase, EC 1.7.1.7
   GMP + 2 proton + Nicotinamide adenine dinucleotide phosphate - reduced → IMP + Nicotinamide adenine dinucleotide phosphate + Ammonium  (cytosol)
   Genes: 565643.5.283.peg
   Rhea 17188; KEGG R01134; MetaNetX MNXR100382

70. IMP Dehydrogenase, EC 1.1.1.205
   Water + IMP + Nicotinamide adenine dinucleotide → proton + Nicotinamide adenine dinucleotide - reduced + Xanthosine 5-phosphate  (cytosol)
   Genes: 565643.5.2386_19.peg or 565643.5.441_19.peg
   Rhea 11711; KEGG R01130; MetaNetX MNXR100830

71. GMP Synthase, EC 6.3.5.2
   ATP + L-glutamine + Water + Xanthosine 5-phosphate → AMP + L-glutamate + GMP + 2 proton + Diphosphate  (cytosol)
   Genes: 565643.5.598_17.peg
   Rhea 11683; KEGG R01231; MetaNetX MNXR100384

72. 5-Nucleotidase (GMP), EC 3.1.3.5
   GMP + Water → Guanosine + hydrogenphosphate  (cytosol)
   Genes: EFEG_RS09200 or WP_002392521.1
   Rhea 27717; KEGG R01227; MetaNetX MNXR100381

73. Guanosine ribohydrolase, EC 3.2.2.1
   Guanosine + Water → Guanine + D-ribose  (cytosol)
   Genes: WP_002356582.1 or EFEG_RS20625
   MetaNetX MNXR69180

74. 5-Nucleotidase (XMP), EC 3.1.3.5
   Water + Xanthosine 5-phosphate → hydrogenphosphate + xanthosine  (cytosol)
   Genes: WP_002392521.1 or EFEG_RS09200
   Rhea 28533; KEGG R02719; MetaNetX MNXR102029

75. Xanthosine hydrolase, EC 3.2.2.8
   Water + xanthosine → D-ribose + Xanthine  (cytosol)
   Genes: EFEG_RS20625 or WP_002356582.1
   MetaNetX MNXR70077

Subsystem: Nucleotide interconversion